Gut microbiome atlas model msp_0225: Aminobenzoate degradation
Organism: Alistipes obesi (metagenomic species pangenome msp_0225)
3 reactions.
The model file names no subsystems; reactions are grouped by the subsystem or pathway that their identifiers have in BiGG, VMH, KEGG or MetaCyc, so a group may be only a fragment of its pathway.

reaction | equation | compartment | EC | gene rule | PMID
rxn00921: 4-Hydroxybenzoate carboxy-lyase | H+ + 4-Hydroxybenzoate -> CO2 + Phenol | cytosol | 4.1.1.61 | - | -
rxn03558: NADPH:p-benzoquinone oxidoreductase | NADPH + H+ + Chinone -> NADP + Quinol | cytosol | 1.6.5.6, 1.6.5.2 | - | -
rxn03870: Nitrile aminohydrolase | 2 H2O + Cyanobenzene <-> NH3 + Benzoate | cytosol | 3.5.5.1 | - | -